Fructose and mannose metabolism in an organism or community that the file does not name
Subsystem of NT5026 (franciscozorrilla/melanie_screen_GEMs), a genome-scale metabolic model of an organism or community that the file does not name. It holds 4 reactions and 10 genes.
The model file names no subsystems; reactions are grouped by the subsystem or pathway that their identifiers have in BiGG, VMH, KEGG or MetaCyc, so a group may be only a fragment of its pathway.

1. D Fructose 1 phosphate D glyceraldehyde 3 phosphate lyase, EC 4.1.2.13
   D-Fructose 1-phosphate <-> Dihydroxyacetone phosphate + D-Glyceraldehyde  (cytosol)
   Genes: NZ_CP022464_2_455 or NZ_CP022464_2_461 or NZ_CP022464_2_5003 or NZ_CP022464_2_5296

2. Mannose 1 phosphate guanylyltransferase, EC 2.7.7.13
   GTP + H+ + D-Mannose 1-phosphate -> GDP-D-mannose + Diphosphate  (cytosol)
   Genes: NZ_CP022464_2_5294 or NZ_CP022464_2_703

3. L-rhamnose transport via proton symport
   H+ [extracellular space] + L-Rhamnose [extracellular space] -> H+ [cytosol] + L-Rhamnose [cytosol]
   Genes: NZ_CP022464_2_4699

4. D sorbitol dehydrogenase  D fructose producing, EC 1.1.1.15
   NAD+ + D-Sorbitol -> D-Fructose + H+ + NADH  (cytosol)
   Genes: NZ_CP022464_2_1892 or NZ_CP022464_2_454 or NZ_CP022464_2_5521

Genes: NZ_CP022464_2_455, NZ_CP022464_2_461, NZ_CP022464_2_5003, NZ_CP022464_2_5296, NZ_CP022464_2_5294, NZ_CP022464_2_703, NZ_CP022464_2_4699, NZ_CP022464_2_1892, NZ_CP022464_2_454, NZ_CP022464_2_5521